Glycerophospholipid metabolism in an organism or community that the file does not name
Subsystem of CH13-bin.12 (IdunBurgos/Enrichment_cultures_GEM_analysis), a genome-scale metabolic model of an organism or community that the file does not name. It holds 70 reactions and 5 genes.
The model file names no subsystems; reactions are grouped by the subsystem or pathway that their identifiers have in BiGG, VMH, KEGG or MetaCyc, so a group may be only a fragment of its pathway.

1. 2-acyl-glycerophospho-ethanolamine acyltransferase (n-C16:0) (2AGPEAT160), EC 2.3.1.40
   2-Acyl-sn-glycero-3-phosphoethanolamine (n-C16:0) + ATP + Hexadecanoate (n-C16:0) -> AMP + Phosphatidylethanolamine (dihexadecanoyl, n-C16:0) + Diphosphate  (cytosol)
   Genes: gene1023

2. 2-acyl-glycerophospho-ethanolamine acyltransferase (n-C18:0) (2AGPEAT180), EC 2.3.1.40
   2-Acyl-sn-glycero-3-phosphoethanolamine (n-C18:0) + ATP + Octadecanoate (n-C18:0) -> AMP + Phosphatidylethanolamine (dioctadecanoyl, n-C18:0) + Diphosphate  (cytosol)
   Genes: gene1023

3. 2-acyl-glycerophospho-ethanolamine acyltransferase (n-C18:1) (2AGPEAT181)
   2-Acyl-sn-glycero-3-phosphoethanolamine (n-C18:1) + ATP + Octadecenoate (n-C18:1) -> AMP + Phosphatidylethanolamine (dioctadec-11-enoyl, n-C18:1) + Diphosphate  (cytosol)
   Genes: gene1023

4. 2-acyl-glycerophospho-glycerol acyltransferase (n-C14:0) (2AGPGAT140)
   2-Acyl-sn-glycero-3-phosphoglycerol (n-C14:0) + ATP + Tetradecanoate (n-C14:0) -> AMP + Phosphatidylglycerol (ditetradecanoyl, n-C14:0) + Diphosphate  (cytosol)
   Genes: gene1023

5. 2-acyl-glycerophospho-glycerol acyltransferase (n-C16:0) (2AGPGAT160)
   2-Acyl-sn-glycero-3-phosphoglycerol (n-C16:0) + ATP + Hexadecanoate (n-C16:0) -> AMP + Phosphatidylglycerol (dihexadecanoyl, n-C16:0) + Diphosphate  (cytosol)
   Genes: gene1023

6. Cardiolipin synthase (n-C16:0) (CLPNS160)
   2 Phosphatidylglycerol (dihexadecanoyl, n-C16:0) <-> Cardiolipin (tetrahexadecanoyl, n-C16:0) + Glycerol  (cytosol)

7. CLS
   CDP-1,2-dihexadecanoylglycerol + Phosphatidylglycerol (dihexadecanoyl, n-C16:0) <-> Cardiolipin (tetrahexadecanoyl, n-C16:0) + CMP + H+  (cytosol)

8. 2-acyl-glycerophospho-glycerol acyltransferase (n-C18:0) (2AGPGAT180)
   2-Acyl-sn-glycero-3-phosphoglycerol (n-C18:0) + ATP + Octadecanoate (n-C18:0) -> AMP + Phosphatidylglycerol (dioctadecanoyl, n-C18:0) + Diphosphate  (cytosol)
   Genes: gene1023

9. 2-acyl-glycerophospho-glycerol acyltransferase (n-C18:1) (2AGPGAT181)
   2-Acyl-sn-glycero-3-phosphoglycerol (n-C18:1) + ATP + Octadecenoate (n-C18:1) -> AMP + Phosphatidylglycerol (dioctadec-11-enoyl, n-C18:1) + Diphosphate  (cytosol)
   Genes: gene1023

10. Acyl-(acyl carrier protein):phosphate acyltransferase (C12:0) (ACPPAT120)
   Dodecanoyl-ACP (n-C12:0ACP) + H+ + Phosphate -> Acyl carrier protein + Dodecanoly-phosphate (n-C12:0)  (cytosol)
   Genes: gene98

11. Acylphosphatase (C12:0) (APH120)
   Dodecanoly-phosphate (n-C12:0) + H2O -> Dodecanoate (n-C12:0) + 2 H+ + Phosphate  (cytosol)

12. 2-acyl-glycerophospho-ethanolamine acyltransferase (n-C12:0) (2AGPEAT120)
   2-Acyl-sn-glycero-3-phosphoethanolamine (n-C12:0) + ATP + Dodecanoate (n-C12:0) -> AMP + Phosphatidylethanolamine (didodecanoyl, n-C12:0) + Diphosphate  (cytosol)
   Genes: gene1023

13. 2-acyl-glycerophospho-glycerol acyltransferase (n-C12:0) (2AGPGAT120)
   2-Acyl-sn-glycero-3-phosphoglycerol (n-C12:0) + ATP + Dodecanoate (n-C12:0) -> AMP + Phosphatidylglycerol (didodecanoyl, n-C12:0) + Diphosphate  (cytosol)
   Genes: gene1023

14. Acyl-(acyl carrier protein):phosphate acyltransferase (C14:1) (ACPPAT141)
   H+ + Phosphate + Cis-tetradec-7-enoyl-[acyl-carrier protein] (n-C14:1) -> Acyl carrier protein + Tetradecanoyl-phosphate (n-C14:1)  (cytosol)
   Genes: gene98

15. Acylphosphatase (C14:1) (APH141)
   H2O + Tetradecanoyl-phosphate (n-C14:1) -> 2 H+ + Phosphate + Tetradecenoate (n-C14:1)  (cytosol)

16. 2-acyl-glycerophospho-ethanolamine acyltransferase (n-C14:1) (2AGPEAT141)
   2-Acyl-sn-glycero-3-phosphoethanolamine (n-C14:1) + ATP + Tetradecenoate (n-C14:1) -> AMP + Phosphatidylethanolamine (ditetradec-7-enoyl, n-C14:1) + Diphosphate  (cytosol)
   Genes: gene1023

17. 2-acyl-glycerophospho-glycerol acyltransferase (n-C14:1) (2AGPGAT141)
   2-Acyl-sn-glycero-3-phosphoglycerol (n-C14:1) + ATP + Tetradecenoate (n-C14:1) -> AMP + Phosphatidylglycerol (ditetradec-7-enoyl, n-C14:1) + Diphosphate  (cytosol)
   Genes: gene1023

18. Acyl-(acyl carrier protein):phosphate acyltransferase (C16:1) (ACPPAT161)
   H+ + Cis-hexadec-9-enoyl-[acyl-carrier protein] (n-C16:1) + Phosphate -> Acyl carrier protein + Hexadecanoyl-phosphate (n-C16:1)  (cytosol)
   Genes: gene98

19. Acylphosphatase (C16:1) (APH161)
   H2O + Hexadecanoyl-phosphate (n-C16:1) -> 2 H+ + Hexadecenoate (n-C16:1) + Phosphate  (cytosol)

20. 2-acyl-glycerophospho-ethanolamine acyltransferase (n-C16:1) (2AGPEAT161)
   2-Acyl-sn-glycero-3-phosphoethanolamine (n-C16:1) + ATP + Hexadecenoate (n-C16:1) -> AMP + Phosphatidylethanolamine (dihexadec-9enoyl, n-C16:1) + Diphosphate  (cytosol)
   Genes: gene1023

21. 2-acyl-glycerophospho-glycerol acyltransferase (n-C16:1) (2AGPGAT161)
   2-Acyl-sn-glycero-3-phosphoglycerol (n-C16:1) + ATP + Hexadecenoate (n-C16:1) -> AMP + Phosphatidylglycerol (dihexadec-9-enoyl, n-C16:1) + Diphosphate  (cytosol)
   Genes: gene1023

22. Diacylglycerol kinase (n-C14:0) (DAGK140)
   1,2-Diacyl-sn-glycerol (ditetradecanoyl, n-C14:0) + ATP -> ADP + H+ + 1,2-ditetradecanoyl-sn-glycerol 3-phosphate  (cytosol)

23. CDP-diacylglycerol synthetase (n-C14:0) (DASYN140), EC 2.7.7.41
   CTP + H+ + 1,2-ditetradecanoyl-sn-glycerol 3-phosphate -> CDP-1,2-ditetradecanoylglycerol + Diphosphate  (cytosol)

24. Phosphatidylglycerol synthase (n-C14:0) (PGSA140)
   CDP-1,2-ditetradecanoylglycerol + Glycerol 3-phosphate -> CMP + H+ + Phosphatidylglycerophosphate (ditetradecanoyl, n-C14:0)  (cytosol)
   Genes: gene958

25. Phosphatidylglycerol phosphate phosphatase (n-C14:0) (PGPP140)
   H2O + Phosphatidylglycerophosphate (ditetradecanoyl, n-C14:0) -> Phosphatidylglycerol (ditetradecanoyl, n-C14:0) + Phosphate  (cytosol)

26. Diacylglycerol kinase (n-C18:0) (DAGK180)
   1,2-Diacyl-sn-glycerol (dioctadecanoyl, n-C18:0) + ATP -> ADP + H+ + 1,2-dioctadecanoyl-sn-glycerol 3-phosphate  (cytosol)

27. CDP-diacylglycerol synthetase (n-C18:0) (DASYN180), EC 2.7.7.41
   CTP + H+ + 1,2-dioctadecanoyl-sn-glycerol 3-phosphate -> CDP-1,2-dioctadecanoylglycerol + Diphosphate  (cytosol)

28. Phosphatidylglycerol synthase (n-C18:0) (PGSA180), EC 2.7.8.5
   CDP-1,2-dioctadecanoylglycerol + Glycerol 3-phosphate -> CMP + H+ + Phosphatidylglycerophosphate (dioctadecanoyl, n-C18:0)  (cytosol)
   Genes: gene958

29. Phosphatidylglycerol phosphate phosphatase (n-C18:0) (PGPP180), EC 3.1.3.27
   H2O + Phosphatidylglycerophosphate (dioctadecanoyl, n-C18:0) -> Phosphatidylglycerol (dioctadecanoyl, n-C18:0) + Phosphate  (cytosol)

30. Diacylglycerol kinase (n-C18:1) (DAGK181)
   1,2-Diacyl-sn-glycerol (dioctadec-11-enoyl, n-C18:1) + ATP -> ADP + H+ + 1,2-dioctadec-11-enoyl-sn-glycerol 3-phosphate  (cytosol)

31. CDP-diacylglycerol synthetase (n-C18:1) (DASYN181), EC 2.7.7.41
   CTP + H+ + 1,2-dioctadec-11-enoyl-sn-glycerol 3-phosphate -> CDP-1,2-dioctadec-11-enoylglycerol + Diphosphate  (cytosol)

32. Phosphatidylglycerol synthase (n-C18:1) (PGSA181), EC 2.7.8.5
   CDP-1,2-dioctadec-11-enoylglycerol + Glycerol 3-phosphate -> CMP + H+ + Phosphatidylglycerophosphate (dioctadec-11-enoyl, n-C18:1)  (cytosol)
   Genes: gene958

33. Phosphatidylglycerol phosphate phosphatase (n-C18:1) (PGPP181), EC 3.1.3.27
   H2O + Phosphatidylglycerophosphate (dioctadec-11-enoyl, n-C18:1) -> Phosphatidylglycerol (dioctadec-11-enoyl, n-C18:1) + Phosphate  (cytosol)

34. Glycerol 3 phosphate dehydrogenase  NAD (G3PD1ir), EC 1.1.1.8, 1.1.1.94
   Dihydroxyacetone phosphate + H+ + NADH <-> Glycerol 3-phosphate + NAD+  (cytosol)
   Genes: gene1561

35. Glycerol-3-phosphate acyltransferase (C12:0) (G3PAT120), EC 2.3.1.15
   Dodecanoyl-ACP (n-C12:0ACP) + Glycerol 3-phosphate -> 1-dodecanoyl-sn-glycerol 3-phosphate + Acyl carrier protein  (cytosol)
   Genes: gene98

36. 1-tetradecanoyl-sn-glycerol 3-phosphate O-acyltransferase (n-C12:0) (AGPAT120), EC 2.3.1.51
   1-dodecanoyl-sn-glycerol 3-phosphate + Dodecanoyl-ACP (n-C12:0ACP) -> Acyl carrier protein + 1,2-didodecanoyl-sn-glycerol 3-phosphate  (cytosol)

37. CDP-diacylglycerol synthetase (n-C12:0) (DASYN120), EC 2.7.7.41
   CTP + H+ + 1,2-didodecanoyl-sn-glycerol 3-phosphate -> CDP-1,2-didodecanoylglycerol + Diphosphate  (cytosol)

38. Phosphatidylglycerol synthase (n-C12:0) (PGSA120), EC 2.7.8.5
   CDP-1,2-didodecanoylglycerol + Glycerol 3-phosphate -> CMP + H+ + Phosphatidylglycerophosphate (didodecanoyl, n-C12:0)  (cytosol)
   Genes: gene958

39. Phosphatidylglycerol phosphate phosphatase (n-C14:0) (PGPP120), EC 3.1.3.27
   H2O + Phosphatidylglycerophosphate (didodecanoyl, n-C12:0) -> Phosphatidylglycerol (didodecanoyl, n-C12:0) + Phosphate  (cytosol)

40. Glycerol-3-phosphate acyltransferase (C16:1) (G3PAT161), EC 2.3.1.15
   Glycerol 3-phosphate + Cis-hexadec-9-enoyl-[acyl-carrier protein] (n-C16:1) -> 1-hexadec-9-enoyl-sn-glycerol 3-phosphate + Acyl carrier protein  (cytosol)
   Genes: gene1562 or gene98

41. 1-hexadec-7-enoyl-sn-glycerol 3-phosphate O-acyltransferase (n-C16:1) (AGPAT161), EC 2.3.1.51
   1-hexadec-9-enoyl-sn-glycerol 3-phosphate + Cis-hexadec-9-enoyl-[acyl-carrier protein] (n-C16:1) -> Acyl carrier protein + 1,2-dihexadec-9-enoyl-sn-glycerol 3-phosphate  (cytosol)

42. CDP-diacylglycerol synthetase (n-C16:1) (DASYN161), EC 2.7.7.41
   CTP + H+ + 1,2-dihexadec-9-enoyl-sn-glycerol 3-phosphate -> CDP-1,2-dihexadec-9-enoylglycerol + Diphosphate  (cytosol)

43. Phosphatidylglycerol synthase (n-C16:1) (PGSA161), EC 2.7.8.5
   CDP-1,2-dihexadec-9-enoylglycerol + Glycerol 3-phosphate -> CMP + H+ + Phosphatidylglycerophosphate (dihexadec-9-enoyl, n-C16:1)  (cytosol)
   Genes: gene958

44. Phosphatidylglycerol phosphate phosphatase (n-C16:1) (PGPP161), EC 3.1.3.27
   H2O + Phosphatidylglycerophosphate (dihexadec-9-enoyl, n-C16:1) -> Phosphatidylglycerol (dihexadec-9-enoyl, n-C16:1) + Phosphate  (cytosol)

45. Phosphatidylglycerol synthase (n-C16:0) (PGSA160), EC 2.7.8.5
   CDP-1,2-dihexadecanoylglycerol + Glycerol 3-phosphate -> CMP + H+ + Phosphatidylglycerophosphate (dihexadecanoyl, n-C16:0)  (cytosol)
   Genes: gene958

46. Phosphatidylglycerol phosphate phosphatase (n-C16:0) (PGPP160), EC 3.1.3.27
   H2O + Phosphatidylglycerophosphate (dihexadecanoyl, n-C16:0) -> Phosphatidylglycerol (dihexadecanoyl, n-C16:0) + Phosphate  (cytosol)

47. Lysophospholipase L2 (2-acylglycerophosphoglycerol, n-C16:1) (LPLIPAL2G161)
   2-Acyl-sn-glycero-3-phosphoglycerol (n-C16:1) + H2O -> Glycerophosphoglycerol + H+ + Hexadecenoate (n-C16:1)  (cytosol)

48. Glycerophosphodiester phosphodiesterase (Glycerophosphoglycerol) (GPDDA4), EC 3.1.4.46
   Glycerophosphoglycerol + H2O -> Glycerol 3-phosphate + Glycerol + H+  (cytosol)

49. Phospholipase A1 (phosphatidylethanolamine, n-C12:0) (periplasm) (PLIPA1E120pp)
   H2O + Phosphatidylethanolamine (didodecanoyl, n-C12:0) -> 2-Acyl-sn-glycero-3-phosphoethanolamine (n-C12:0) + Dodecanoate (n-C12:0) + H+  (periplasm)

50. Phospholipase A1 (phosphatidylethanolamine, n-C14:1) (periplasm) (PLIPA1E141pp)
   H2O + Phosphatidylethanolamine (ditetradec-7-enoyl, n-C14:1) -> 2-Acyl-sn-glycero-3-phosphoethanolamine (n-C14:1) + H+ + Tetradecenoate (n-C14:1)  (periplasm)

51. Phospholipase A1 (phosphatidylethanolamine, n-C16:1) (periplasm) (PLIPA1E161pp)
   H2O + Phosphatidylethanolamine (dihexadec-9enoyl, n-C16:1) -> 2-Acyl-sn-glycero-3-phosphoethanolamine (n-C16:1) + H+ + Hexadecenoate (n-C16:1)  (periplasm)

52. Phospholipase A1 (phosphatidylethanolamine, n-C18:1) (periplasm) (PLIPA1E181pp)
   H2O + Phosphatidylethanolamine (dioctadec-11-enoyl, n-C18:1) -> 2-Acyl-sn-glycero-3-phosphoethanolamine (n-C18:1) + H+ + Octadecenoate (n-C18:1)  (periplasm)

53. Phospholipase A1 (phosphatidylglycerol, n-C12:0) (periplasm) (PLIPA1G120pp)
   H2O + Phosphatidylglycerol (didodecanoyl, n-C12:0) -> 2-Acyl-sn-glycero-3-phosphoglycerol (n-C12:0) + Dodecanoate (n-C12:0) + H+  (periplasm)

54. Phospholipase A1 (phosphatidylglycerol, n-C14:1) (periplasm) (PLIPA1G141pp)
   H2O + Phosphatidylglycerol (ditetradec-7-enoyl, n-C14:1) -> 2-Acyl-sn-glycero-3-phosphoglycerol (n-C14:1) + H+ + Tetradecenoate (n-C14:1)  (periplasm)

55. Phospholipase A1 (phosphatidylglycerol, n-C16:0) (periplasm) (PLIPA1G160pp)
   H2O + Phosphatidylglycerol (dihexadecanoyl, n-C16:0) -> 2-Acyl-sn-glycero-3-phosphoglycerol (n-C16:0) + H+ + Hexadecanoate (n-C16:0)  (periplasm)

56. Phospholipase A1 (phosphatidylglycerol, n-C16:1) (periplasm) (PLIPA1G161pp)
   H2O + Phosphatidylglycerol (dihexadec-9-enoyl, n-C16:1) -> 2-Acyl-sn-glycero-3-phosphoglycerol (n-C16:1) + H+ + Hexadecenoate (n-C16:1)  (periplasm)

57. Phospholipase A2 (phosphatidylglycerol, n-C12:0) (periplasm) (PLIPA2G120pp)
   H2O + Phosphatidylglycerol (didodecanoyl, n-C12:0) -> 1-Acyl-sn-glycero-3-phosphoglycerol (n-C12:0) + Dodecanoate (n-C12:0) + H+  (periplasm)

58. Lysophospholipase L1 (2-acylglycerophosphoglycerol, n-C12:0) (periplasm) (LPLIPAL1G120pp)
   1-Acyl-sn-glycero-3-phosphoglycerol (n-C12:0) + H2O -> Dodecanoate (n-C12:0) + Glycerophosphoglycerol + H+  (periplasm)

59. Cardiolipin hydrolase (periplasm, n-C14:0) (CLPNH140pp)
   Cardiolipin (tetratetradecanoyl, n-C14:0) + H2O -> H+ + 1,2-ditetradecanoyl-sn-glycerol 3-phosphate + Phosphatidylglycerol (ditetradecanoyl, n-C14:0)  (periplasm)

60. Phosphatidate phosphatase (periplasmic, n-C14:0) (PAPA140pp)
   H2O + 1,2-ditetradecanoyl-sn-glycerol 3-phosphate -> 1,2-Diacyl-sn-glycerol (ditetradecanoyl, n-C14:0) + Phosphate  (periplasm)

61. Cardiolipin synthase (periplasmic, n-C14:0) (CLPNS140pp)
   2 Phosphatidylglycerol (ditetradecanoyl, n-C14:0) <-> Cardiolipin (tetratetradecanoyl, n-C14:0) + Glycerol  (periplasm)

62. Cardiolipin synthase (periplasmic, n-C18:0) (CLPNS180pp)
   2 Phosphatidylglycerol (dioctadecanoyl, n-C18:0) <-> Cardiolipin (tetraoctadecanoyl, n-C18:0) + Glycerol  (periplasm)

63. Cardiolipin hydrolase (periplasm, n-C18:0) (CLPNH180pp)
   Cardiolipin (tetraoctadecanoyl, n-C18:0) + H2O -> H+ + 1,2-dioctadecanoyl-sn-glycerol 3-phosphate + Phosphatidylglycerol (dioctadecanoyl, n-C18:0)  (periplasm)

64. Phosphatidate phosphatase (periplasmic, n-C18:0) (PAPA180pp)
   H2O + 1,2-dioctadecanoyl-sn-glycerol 3-phosphate -> 1,2-Diacyl-sn-glycerol (dioctadecanoyl, n-C18:0) + Phosphate  (periplasm)

65. Phospholipase A1 (phosphatidylglycerol, n-C18:0) (periplasm) (PLIPA1G180pp)
   H2O + Phosphatidylglycerol (dioctadecanoyl, n-C18:0) -> 2-Acyl-sn-glycero-3-phosphoglycerol (n-C18:0) + H+ + Octadecanoate (n-C18:0)  (periplasm)

66. Cardiolipin synthase (periplasmic, n-C18:1) (CLPNS181pp)
   2 Phosphatidylglycerol (dioctadec-11-enoyl, n-C18:1) <-> Cardiolipin (tetraoctadec-11-enoyl, n-C18:1) + Glycerol  (periplasm)

67. Cardiolipin hydrolase (periplasm, n-C18:1) (CLPNH181pp)
   Cardiolipin (tetraoctadec-11-enoyl, n-C18:1) + H2O -> H+ + 1,2-dioctadec-11-enoyl-sn-glycerol 3-phosphate + Phosphatidylglycerol (dioctadec-11-enoyl, n-C18:1)  (periplasm)

68. Phosphatidate phosphatase (periplasmic, n-C18:1) (PAPA181pp)
   H2O + 1,2-dioctadec-11-enoyl-sn-glycerol 3-phosphate -> 1,2-Diacyl-sn-glycerol (dioctadec-11-enoyl, n-C18:1) + Phosphate  (periplasm)

69. Phospholipase A1 (phosphatidylglycerol, n-C18:1) (periplasm) (PLIPA1G181pp)
   H2O + Phosphatidylglycerol (dioctadec-11-enoyl, n-C18:1) -> 2-Acyl-sn-glycero-3-phosphoglycerol (n-C18:1) + H+ + Octadecenoate (n-C18:1)  (periplasm)

70. Phospholipase A1 (phosphatidylglycerol, n-C14:0) (periplasm) (PLIPA1G140pp)
   H2O + Phosphatidylglycerol (ditetradecanoyl, n-C14:0) -> 2-Acyl-sn-glycero-3-phosphoglycerol (n-C14:0) + H+ + Tetradecanoate (n-C14:0)  (periplasm)

Genes: gene1023, gene98, gene1562, gene1561, gene958